Pantothenate and CoA biosynthesis in an organism or community that the file does not name
Subsystem of bin2.mdl (vicru93/Community-scale-metabolic-modelling-in-AD), a genome-scale metabolic model of an organism or community that the file does not name. It holds 8 reactions and 11 genes.
The model file names no subsystems; reactions are grouped by the subsystem or pathway that their identifiers have in BiGG, VMH, KEGG or MetaCyc, so a group may be only a fragment of its pathway.

1. CoA:apo-[acyl-carrier-protein] pantetheinephosphotransferase (rxn06023_c0), EC 2.7.8.-, 2.7.8.7
   CoA + apo-ACP <-> Adenosine 3-5-bisphosphate + ACP  (cytosol)
   Genes: bin2.fa_assembly.RAST.CDS.927 and bin2.fa_assembly.RAST.CDS.927_mRNA

2. ATP:pantothenate 4'-phosphotransferase (rxn12510_c0), EC 2.7.1.33
   ATP + PAN -> ADP + H+ + 4-phosphopantothenate  (cytosol)
   Genes: bin2.fa_assembly.RAST.CDS.270 and bin2.fa_assembly.RAST.CDS.270_mRNA

3. ATP:pantothenate 4'-phosphotransferase (rxn03047_c0), EC 2.7.1.33
   ATP + N-Pantothenoylcysteine -> ADP + H+ + (R)-4'-Phosphopantothenoyl-L-cysteine  (cytosol)
   Genes: bin2.fa_assembly.RAST.CDS.270 and bin2.fa_assembly.RAST.CDS.270_mRNA

4. (R)-Pantoate:NADP+ 2-oxidoreductase (rxn01790_c0), EC 1.1.1.169
   NADP + Pantoate <-> NADPH + H+ + 2-Dehydropantoate  (cytosol)
   Genes: bin2.fa_assembly.RAST.CDS.1564 and bin2.fa_assembly.RAST.CDS.1564_mRNA

5. ATP:pantothenate 4'-phosphotransferase (rxn02128_c0), EC 2.7.1.34, 2.7.1.33
   ATP + Pantetheine -> ADP + H+ + Phosphopantetheine  (cytosol)
   Genes: bin2.fa_assembly.RAST.CDS.270 and bin2.fa_assembly.RAST.CDS.270_mRNA

6. ATP:pantetheine-4'-phosphate adenylyltransferase (rxn02175_c0), EC 2.7.7.3
   ATP + Phosphopantetheine -> PPi + Dephospho-CoA  (cytosol)
   Genes: bin2.fa_assembly.RAST.CDS.257_mRNA and bin2.fa_assembly.RAST.CDS.257

7. 2,3-Dihydroxy-3-methylbutanoate:NADP+ oxidoreductase (isomerizing) (rxn02186_c0), EC 1.1.1.86
   NADPH + H+ + ALCTT <-> NADP + 2,3-Dihydroxy-isovalerate  (cytosol)
   Genes: bin2.fa_assembly.RAST.CDS.1024

8. 2,3-Dihydroxy-3-methylbutanoate hydro-lyase (rxn00898_c0), EC 4.2.1.9
   2,3-Dihydroxy-isovalerate -> H2O + 3-Methyl-2-oxobutanoate  (cytosol)
   Genes: bin2.fa_assembly.RAST.CDS.1031 and bin2.fa_assembly.RAST.CDS.1031_mRNA

Genes: bin2.fa_assembly.RAST.CDS.1031, bin2.fa_assembly.RAST.CDS.1031_mRNA, bin2.fa_assembly.RAST.CDS.257_mRNA, bin2.fa_assembly.RAST.CDS.257, bin2.fa_assembly.RAST.CDS.927, bin2.fa_assembly.RAST.CDS.927_mRNA, bin2.fa_assembly.RAST.CDS.270, bin2.fa_assembly.RAST.CDS.270_mRNA, bin2.fa_assembly.RAST.CDS.1564, bin2.fa_assembly.RAST.CDS.1564_mRNA, bin2.fa_assembly.RAST.CDS.1024